Model Exported from COBRA Toolbox (emilpaulitz/PCM): MetaCyc:L-serine biosynthesis I
Organism: an organism or community that the file does not name
10 reactions and 5 genes.

1. 3-Phospho-D-glycerate:NAD+ 2-oxidoreductase (R01513_EXP_1), EC 1.1.1.95
   3-Phosphoglycerate + Nicotinamide adenine dinucleotide + 0.103971 prot_G00166 => Nicotinamide adenine dinucleotide - reduced + H+, proton + 3-Phosphohydroxypyruvate  (chloroplast)
   Genes: ATTanz_1_1G26380
   Rhea 12641, 12642; KEGG R01513; MetaNetX MNXR102527

2. 3-Phospho-D-glycerate:NAD+ 2-oxidoreductase (reversible) (R01513_REV_EXP_1), EC 1.1.1.95
   Nicotinamide adenine dinucleotide - reduced + H+, proton + 3-Phosphohydroxypyruvate + 0.00622726 prot_G00166 => 3-Phosphoglycerate + Nicotinamide adenine dinucleotide  (chloroplast)
   Genes: ATTanz_1_1G26380
   Rhea 12641, 12642; KEGG R01513; MetaNetX MNXR102527

3. 3-Phospho-D-glycerate:NAD+ 2-oxidoreductase (R01513_EXP_2), EC 1.1.1.95
   3-Phosphoglycerate + Nicotinamide adenine dinucleotide + 0.0970074 prot_G00742 => Nicotinamide adenine dinucleotide - reduced + H+, proton + 3-Phosphohydroxypyruvate  (chloroplast)
   Genes: ATTanz_1_3G28670
   Rhea 12641, 12642; KEGG R01513; MetaNetX MNXR102527

4. 3-Phospho-D-glycerate:NAD+ 2-oxidoreductase (reversible) (R01513_REV_EXP_2), EC 1.1.1.95
   Nicotinamide adenine dinucleotide - reduced + H+, proton + 3-Phosphohydroxypyruvate + 0.00581019 prot_G00742 => 3-Phosphoglycerate + Nicotinamide adenine dinucleotide  (chloroplast)
   Genes: ATTanz_1_3G28670
   Rhea 12641, 12642; KEGG R01513; MetaNetX MNXR102527

5. 3-Phospho-D-glycerate:NAD+ 2-oxidoreductase (R01513_EXP_3), EC 1.1.1.95
   3-Phosphoglycerate + Nicotinamide adenine dinucleotide + 0.0987901 prot_G00970 => Nicotinamide adenine dinucleotide - reduced + H+, proton + 3-Phosphohydroxypyruvate  (chloroplast)
   Genes: ATTanz_1_4G41360
   Rhea 12641, 12642; KEGG R01513; MetaNetX MNXR102527

6. 3-Phospho-D-glycerate:NAD+ 2-oxidoreductase (reversible) (R01513_REV_EXP_3), EC 1.1.1.95
   Nicotinamide adenine dinucleotide - reduced + H+, proton + 3-Phosphohydroxypyruvate + 0.00591697 prot_G00970 => 3-Phosphoglycerate + Nicotinamide adenine dinucleotide  (chloroplast)
   Genes: ATTanz_1_4G41360
   Rhea 12641, 12642; KEGG R01513; MetaNetX MNXR102527

7. 3-Phosphoserine:2-oxoglutarate aminotransferase (reversible) (R04173_REV_EXP_1), EC 2.6.1.52
   Glutamate + 3-Phosphohydroxypyruvate + 0.746573 prot_G00534 => alpha-Ketoglutarate, 2-Oxoglutarate + O-Phosphoserine  (chloroplast)
   Genes: ATTanz_1_2G17910
   Rhea 14329, 14330; KEGG R04173; MetaNetX MNXR162393

8. 3-Phosphoserine:2-oxoglutarate aminotransferase (R04173_EXP_1), EC 2.6.1.52
   alpha-Ketoglutarate, 2-Oxoglutarate + O-Phosphoserine + 0.746573 prot_G00534 => Glutamate + 3-Phosphohydroxypyruvate  (chloroplast)
   Genes: ATTanz_1_2G17910
   Rhea 14329, 14330; KEGG R04173; MetaNetX MNXR162393

9. 3-Phosphoserine:2-oxoglutarate aminotransferase (reversible) (R04173_REV_EXP_2), EC 2.6.1.52
   Glutamate + 3-Phosphohydroxypyruvate + 0.757722 prot_G01038 => alpha-Ketoglutarate, 2-Oxoglutarate + O-Phosphoserine  (chloroplast)
   Genes: ATTanz_1_4G42750
   Rhea 14329, 14330; KEGG R04173; MetaNetX MNXR162393

10. 3-Phosphoserine:2-oxoglutarate aminotransferase (R04173_EXP_2), EC 2.6.1.52
   alpha-Ketoglutarate, 2-Oxoglutarate + O-Phosphoserine + 0.757722 prot_G01038 => Glutamate + 3-Phosphohydroxypyruvate  (chloroplast)
   Genes: ATTanz_1_4G42750
   Rhea 14329, 14330; KEGG R04173; MetaNetX MNXR162393

Genes: ATTanz_1_1G26380, ATTanz_1_3G28670, ATTanz_1_4G41360, ATTanz_1_2G17910, ATTanz_1_4G42750